seed.pwy412 in an organism or community that the file does not name
Subsystem of Bacteria_sp_5 (MetabioinfomicsLab/Sanguineti_2025_code), a genome-scale metabolic model of an organism or community that the file does not name. It holds 9 reactions and 3 genes.

reaction | equation | compartment | EC | gene rule | PMID
citrate hydroxymutase | Citrate ⇌ Isocitrate | cytosol | 4.2.1.3, 4.2.1.4 | - | -
Isocitrate:NAD+ oxidoreductase (decarboxylating) | NAD + Isocitrate → CO2 + NADH + 2-Oxoglutarate | cytosol | 1.1.1.286, 1.1.1.41 | (mca_mca_bin_89263_contig_106570_1_927 or mca_mca_bin_89263_contig_47226_963_64) and mca_mca_bin_89263_contig_74172_82_933 | -
isocitrate hydro-lyase (cis-aconitate-forming) | Isocitrate ⇌ H2O + cis-Aconitate | cytosol | 4.2.1.3, 4.2.1.4 | - | -
citrate hydro-lyase (cis-aconitate-forming) | Citrate ⇌ H2O + cis-Aconitate | cytosol | 4.2.1.3, 4.2.1.4 | - | -
isocitrate hydro-lyase (cis-aconitate-forming) | D-threo-Isocitric acid ⇌ H2O + cis-Aconitate | cytosol | 4.2.1.3, 4.2.1.4 | - | -
isocitrate hydro-lyase (cis-aconitate-forming) | D-erythro-Isocitric acid ⇌ H2O + cis-Aconitate | cytosol | 4.2.1.3, 4.2.1.4 | - | -
citrate hydroxymutase | Citrate ⇌ D-threo-Isocitric acid | cytosol | 4.2.1.3, 4.2.1.4 | - | -
isocitrate dehydrogenase (NAD+) | NAD + D-threo-Isocitric acid → CO2 + NADH + 2-Oxoglutarate | cytosol | 1.1.1.286, 1.1.1.41 | (mca_mca_bin_89263_contig_106570_1_927 or mca_mca_bin_89263_contig_47226_963_64) and mca_mca_bin_89263_contig_74172_82_933 | -
citrate hydroxymutase | Citrate ⇌ D-erythro-Isocitric acid | cytosol | 4.2.1.3, 4.2.1.4 | - | -